Lactobacillus salivarius strain ZLS006 (Tjmoutinho/Lactobacillus): Peptidoglycan biosynthesis
Organism: Ligilactobacillus salivarius
7 reactions and 6 genes.
The model file names no subsystems; reactions are grouped by the subsystem or pathway that their identifiers have in BiGG, VMH, KEGG or MetaCyc, so a group may be only a fragment of its pathway.

1. UDP-N-acetylmuramoyl-L-alanyl-D-glutamate:L-lysine gamma-ligase (ADP-forming), EC 6.3.2.7
   ATP + L-Lysine + UDP-N-acetylmuramoyl-L-alanyl-D-glutamate <=> ADP + Phosphate + H+ + UDP-N-acetylmuramoyl-L-alanyl-D-glutamyl-L-lysine  (cytosol)
   Genes: 1624__SBML_DOTOSBML_DOT__peg_._1200

2. Undecaprenyl-diphosphate phosphohydrolase, EC 3.6.1.27
   H2O + Bactoprenyl diphosphate => Phosphate + 2 H+ + Undecaprenylphosphate  (cytosol)
   Genes: 1624__SBML_DOTOSBML_DOT__peg_._2121 or 1624__SBML_DOTOSBML_DOT__peg_._2122

3. UDPMurAc(oyl-L-Ala-D-gamma-Glu-L-Lys-D-Ala-D-Ala):undecaprenyl-phosphate phospho-N-acetylmuramoyl-pentapeptide-transferase, EC 2.7.8.13
   Undecaprenylphosphate + UDPMurAc(oyl-L-Ala-D-gamma-Glu-L-Lys-D-Ala-D-Ala) <=> UMP + MurAc(oyl-L-Ala-D-gamma-Glu-L-Lys-D-Ala-D-Ala)-diphospho- undecaprenol  (cytosol)
   Genes: 1624__SBML_DOTOSBML_DOT__peg_._764

4. UDP-N-acetylmuramoyl-L-alanyl-gamma-D-glutamyl-meso-2,6-diaminopimeloyl-D-alanyl-D-alanine:undecaprenyl-phosphate phospho-N-acetylmuramoyl-pentapeptide-transferase, EC 2.7.8.13
   Undecaprenylphosphate + UDP-N-acetylmuramoyl-L-alanyl-D-glutamyl-6-carboxy-L-lysyl-D-alanyl- D-alanine <=> UMP + Undecaprenyl-diphospho-N-acetylmuramoyl-L-alanyl-D-glutamyl-meso-2-6-diaminopimeloyl-D-alanyl-D-alanine  (cytosol)
   Genes: 1624__SBML_DOTOSBML_DOT__peg_._764

5. UDP-N-acetyl-D-glucosamine:undecaprenyl-diphospho-N-acetylmuramoyl-L-alanyl-gamma-D-glutamyl-meso-2,6-diaminopimeloyl-D-alanyl-D-alanine 4-beta-N-acetylglucosaminlytransferase, EC 2.4.1.227
   UDP-N-acetylglucosamine + Undecaprenyl-diphospho-N-acetylmuramoyl-L-alanyl-D-glutamyl-meso-2-6-diaminopimeloyl-D-alanyl-D-alanine <=> UDP + Undecaprenyl-diphospho-N-acetylmuramoyl--N-acetylglucosamine-L-ala-D-glu-meso-2-6-diaminopimeloyl-D-ala-D-ala  (cytosol)
   Genes: 1624__SBML_DOTOSBML_DOT__peg_._766

6. UDP-N-acetyl-D-glucosamine:N-acetyl-alpha-D-muramyl(oyl-L-Ala-gamma-D-Glu-L-Lys-D-Ala-D-Ala)-diphosphoundecaprenol 4-beta-N-acetylglucosaminlytransferase, EC 2.4.1.227
   UDP-N-acetylglucosamine + MurAc(oyl-L-Ala-D-gamma-Glu-L-Lys-D-Ala-D-Ala)-diphospho- undecaprenol <=> UDP + Undecaprenyl-diphospho-N-acetylmuramoyl-(N-acetylglucosamine)-L-alanyl-gamma-D-glutamyl-L-lysyl-D-alanyl-D-alanine  (cytosol)
   Genes: 1624__SBML_DOTOSBML_DOT__peg_._766

7. Undecaprenyl-diphospho-N-acetylmuramoyl-(N-acetylglucosamine)-L-alanyl-gamma-D-glutamyl-L-lysyl-D-alanyl-D-alanine:ammonia ligase (ADP-forming), EC 6.3.5.-
   ATP + NH3 + Undecaprenyl-diphospho-N-acetylmuramoyl-(N-acetylglucosamine)-L-alanyl-gamma-D-glutamyl-L-lysyl-D-alanyl-D-alanine => ADP + Phosphate + H+ + Undecaprenyl-diphospho-N-acetylmuramoyl-(N-acetylglucosamine)-L-alanyl-D-isoglutaminyl-L-lysyl-D-alanyl-D-alanine  (cytosol)
   Genes: 1624__SBML_DOTOSBML_DOT__peg_._1191

Genes: 1624__SBML_DOTOSBML_DOT__peg_._766, 1624__SBML_DOTOSBML_DOT__peg_._764, 1624__SBML_DOTOSBML_DOT__peg_._1200, 1624__SBML_DOTOSBML_DOT__peg_._1191, 1624__SBML_DOTOSBML_DOT__peg_._2121, 1624__SBML_DOTOSBML_DOT__peg_._2122